Terpenoid backbone biosynthesis in Porphyromonas gingivalis (strain ATCC 33277 / DSM 20709 / JCM 12257)
Subsystem of Path2Models BMID000000141833, a genome-scale metabolic model of Porphyromonas gingivalis (strain ATCC 33277 / DSM 20709 / JCM 12257). It holds 16 reactions and 18 genes.
The model assigns no subsystems; reactions are grouped by the KEGG pathway of their KEGG reaction, so a group may be only a fragment of its pathway. Arrows are two-way because the pipeline did not curate directions.

1. 1-Deoxy-D-xylulose-5-phosphate pyruvate-lyase (carboxylating) (MNXR1819_i), EC 2.2.1.7
   H(+) + pyruvate + D-glyceraldehyde 3-phosphate ⇌ CO(2) + 1-deoxy-D-xylulose 5-phosphate(2-)  (intracellular)
   Genes: dxs or MetaCyc_GC9J_2144_MONOMER

2. 1-Deoxy-D-xylulose-5-phosphate isomeroreductase (MNXR1818_i), EC 1.1.1.267
   H(+) + NADPH + 1-deoxy-D-xylulose 5-phosphate(2-) ⇌ 2-C-methyl-D-erythritol 4-phosphate(2-) + NADP(+)  (intracellular)
   Genes: PGN_RS05520 or MetaCyc_GC9J_1185_MONOMER

3. CTP: 2-C-Methyl-D-erythritol 4-phosphate cytidylyltransferase (MNXR3483_i), EC 2.7.7.60
   H(+) + diphosphate(3-) + 4-CDP-2-C-methyl-D-erythritol(2-) ⇌ H(+) + 2-C-methyl-D-erythritol 4-phosphate(2-) + CTP(3-)  (intracellular)
   Genes: PGN_RS04010 or MetaCyc_GC9J_869_MONOMER

4. dimethyallyl diphosphate:NADP+ oxidoreductase (MNXR57608_i), EC 1.17.1.2
   Dimethylallyl diphosphate + H2O + NADP(+) ⇌ H(+) + NADPH + 1-hydroxy-2-methyl-2-(E)-butenyl 4-diphosphate  (intracellular)
   Genes: PGN_RS03090 or MetaCyc_GC9J_670_MONOMER

5. (E)-4-hydroxy-3-methylbut-2-en-1-yl-diphosphate:oxidized ferredoxin oxidoreductase (hydrating) (MNXR57061_i), EC 1.17.7.1
   H(+) + 2-C-methyl-D-erythritol 2,4-cyclic diphosphate(2-) + 2 reduced ferredoxin ⇌ 2 oxidized ferredoxin + H2O + 1-hydroxy-2-methyl-2-(E)-butenyl 4-diphosphate  (intracellular)
   Genes: PGN_RS04780 or MetaCyc_GC9J_1029_MONOMER

6. R08210 (MNXR55241_i), EC 1.17.1.2
   Dimethylallyl diphosphate + H2O + NAD(+) ⇌ H(+) + NADH(2-) + 1-hydroxy-2-methyl-2-(E)-butenyl 4-diphosphate  (intracellular)
   Genes: PGN_RS03090

7. isopentenyl-diphosphate:NAD(P)+ oxidoreductase (MNXR57060_i), EC 1.17.1.2
   H2O + NADP(+) + Isopentenyl diphosphate ⇌ H(+) + NADPH + 1-hydroxy-2-methyl-2-(E)-butenyl 4-diphosphate  (intracellular)
   Genes: PGN_RS03090 or MetaCyc_GC9J_670_MONOMER

8. isopentenyl-diphosphate:NAD+ oxidoreductase (MNXR55660_i), EC 1.17.1.2
   H2O + NAD(+) + Isopentenyl diphosphate ⇌ H(+) + NADH(2-) + 1-hydroxy-2-methyl-2-(E)-butenyl 4-diphosphate  (intracellular)
   Genes: PGN_RS03090

9. ATP:4-(Cytidine 5'-diphospho)-2-C-methyl-D-erythritol 2-phosphotransferase (MNXR1102_i), EC 2.7.1.148
   H(+) + 4-CDP-2-C-methyl-D-erythritol 2-phosphate + ADP ⇌ 4-CDP-2-C-methyl-D-erythritol(2-) + ATP  (intracellular)
   Genes: ispE or MetaCyc_GC9J_1043_MONOMER

10. 2-Phospho-4-(cytidine 5'-diphospho)-2-C-methyl-D-erythritol CMP-lyase (cyclizing) (MNXR3474_i), EC 4.6.1.12
   4-CDP-2-C-methyl-D-erythritol 2-phosphate ⇌ 2-C-methyl-D-erythritol 2,4-cyclic diphosphate(2-) + CMP  (intracellular)
   Genes: ispF or MetaCyc_GC9J_26_MONOMER

11. Isopentenyl-diphosphate delta3-delta2-isomerase (MNXR55657_i), EC 5.3.3.2
   Dimethylallyl diphosphate ⇌ Isopentenyl diphosphate  (intracellular)

12. GPPSYN-RXN (MNXR55238_i), EC 2.5.1.1, 2.5.1.10, 2.5.1.29
   Dimethylallyl diphosphate + Isopentenyl diphosphate ⇌ Geranyl diphosphate + diphosphate(3-)  (intracellular)
   Genes: PGN_RS03860

13. Geranyl-diphosphate:isopentenyl-diphosphate geranyltrans-transferase (MNXR55607_i), EC 2.5.1.1, 2.5.1.10, 2.5.1.29
   Geranyl diphosphate + Isopentenyl diphosphate ⇌ diphosphate(3-) + Farnesyl diphosphate  (intracellular)
   Genes: PGN_RS03860

14. (2E,6E)-farnesyl-diphosphate:isopentenyl-diphosphate cistransferase (adding 8 isopentenyl units) (MNXR55990_i), EC 2.5.1.31
   Farnesyl diphosphate + 8 Isopentenyl diphosphate ⇌ 8 diphosphate(3-) + Undecaprenyl diphosphate  (intracellular)
   Genes: PGN_RS01425 or MetaCyc_GC9J_311_MONOMER

15. trans,trans-Farnesyl-diphosphate:isopentenyl-diphosphate farnesyltranstransferase (MNXR55435_i), EC 2.5.1.29
   Farnesyl diphosphate + Isopentenyl diphosphate ⇌ diphosphate(3-) + Geranylgeranyl diphosphate  (intracellular)
   Genes: PGN_RS03860

16. (2E,6E)-farnesyl-diphosphate:isopentenyl-diphosphate farnesyltranstransferase (adding 5 isopentenyl units) (MNXR55805_i), EC 2.5.1.90
   Farnesyl diphosphate + 5 Isopentenyl diphosphate ⇌ 5 diphosphate(3-) + all-trans-Octaprenyl diphosphate  (intracellular)
   Genes: PGN_RS09205